Path2Models BMID000000140396: Cysteine and methionine metabolism
Organism: Desulfovibrio desulfuricans ND132
29 reactions and 34 genes.
The model assigns no subsystems; reactions are grouped by the KEGG pathway of their KEGG reaction, so a group may be only a fragment of its pathway. Arrows are two-way because the pipeline did not curate directions.

1. ATP:L-aspartate 4-phosphotransferase (MNXR861_i), EC 2.7.2.4
   ATP + L-aspartate(1-) <-> 4-phosphonato-L-aspartic acid(2-) + ADP  (intracellular)
   Genes: DND132_0353 or MetaCyc_GH21_363_MONOMER or MetaCyc_GH21_1510_MONOMER

2. L-Aspartate-4-semialdehyde:NADP+ oxidoreductase (phosphorylating) (MNXR832_i), EC 1.2.1.11
   H(+) + 4-phosphonato-L-aspartic acid(2-) + NADPH <-> L-aspartate 4-semialdehyde + NADP(+) + phosphate  (intracellular)
   Genes: DND132_0715 or MetaCyc_GH21_735_MONOMER

3. L-Homoserine:NAD+ oxidoreductase (MNXR3044_i), EC 1.1.1.3
   H(+) + NADH(2-) + L-aspartate 4-semialdehyde <-> L-homoserine zwitterion + NAD(+)  (intracellular)
   Genes: DND132_0582

4. L-homoserine:NADP+ oxidoreductase (MNXR3045_i), EC 1.1.1.3
   H(+) + L-aspartate 4-semialdehyde + NADPH <-> L-homoserine zwitterion + NADP(+)  (intracellular)
   Genes: DND132_0582 or MetaCyc_GH21_599_MONOMER

5. Acetyl-CoA:L-homoserine O-acetyltransferase (MNXR3046_i), EC 2.3.1.31
   CoA + O-acetyl-L-homoserine zwitterion <-> acetyl-CoA(4-) + L-homoserine zwitterion  (intracellular)
   Genes: DND132_2501 or MetaCyc_GH21_2546_MONOMER

6. acetyl-CoA:L-serine O-acetyltransferase (MNXR4808_i), EC 2.3.1.30
   CoA + O-acetyl-L-serine zwitterion <-> acetyl-CoA(4-) + L-serine  (intracellular)
   Genes: DND132_0390 or MetaCyc_GH21_400_MONOMER

7. L-Serine hydro-lyase (MNXR4815_i), EC 4.3.1.17
   2-aminoacrylic acid + H2O <-> L-serine  (intracellular)
   Genes: DND132_0160

8. L-serine hydro-lyase (adding homocysteine; L-cystathionine-forming) (MNXR1363_i), EC 4.2.1.22
   H2O + L-cystathionine dizwitterion <-> homocysteine zwitterion + L-serine  (intracellular)
   Genes: MetaCyc_GH21_401_MONOMER or MetaCyc_GH21_3347_MONOMER

9. 5-Methyltetrahydrofolate:L-homocysteine S-methyltransferase (MNXR3495_i), EC 2.1.1.13, 2.1.1.14
   L-methionine zwitterion + (6S)-5,6,7,8-tetrahydrofolate <-> homocysteine zwitterion + 5-methyltetrahydrofolate(2-)  (intracellular)
   Genes: DND132_2001 or MetaCyc_GH21_2042_MONOMER

10. S-Adenosyl-L-homocysteine hydrolase (MNXR578_i), EC 3.3.1.1
   S-adenosyl-L-homocysteine + H2O <-> homocysteine zwitterion + adenosine  (intracellular)
   Genes: DND132_1480 or MetaCyc_GH21_1516_MONOMER

11. O-acetyl-L-homoserine:hydrogen sulfide S-(3-amino-3-carboxypropyl)transferase (MNXR30666_i), EC 2.5.1.49, 4.2.99.10, 4.2.99.8
   O-acetyl-L-homoserine zwitterion + hydrogen sulfide <-> homocysteine zwitterion + acetate  (intracellular)
   Genes: DND132_0340 or MetaCyc_GH21_350_MONOMER

12. O3-acetyl-L-serine:hydrogen-sulfide 2-amino-2-carboxyethyltransferase (MNXR30965_i), EC 2.5.1.47, 2.5.1.49, 2.5.1.65, 4.2.99.8
   acetate + L-cysteine zwitterion <-> O-acetyl-L-serine zwitterion + hydrogen sulfide  (intracellular)
   Genes: DND132_0391 or MetaCyc_GH21_350_MONOMER or MetaCyc_GH21_401_MONOMER or MetaCyc_GH21_3347_MONOMER

13. O3-Acetyl-L-serine acetate-lyase (adding hydrogen sulfide) (MNXR1354_i), EC 2.5.1.47, 2.5.1.48
   H(+) + S-sulfo-L-cysteine + acetate <-> trioxidosulfanidosulfate(1-) + O-acetyl-L-serine zwitterion  (intracellular)
   Genes: MetaCyc_GH21_350_MONOMER or MetaCyc_GH21_401_MONOMER or MetaCyc_GH21_3347_MONOMER

14. O-acetyl-L-homoserine acetate-lyase (L-homocysteine forming) (MNXR14935_i), EC 2.5.1.49
   H(+) + thioredoxin + trioxidosulfanidosulfate(1-) + O-acetyl-L-homoserine zwitterion <-> homocysteine zwitterion + thioredoxin disulfide + acetate + HSO(3)(-)  (intracellular)
   Genes: DND132_0340

15. S-Adenosyl-L-methionine:L-homocysteine S-methyltransferase (MNXR2929_i), EC 2.1.1.-, 2.1.1.10
   H(+) + S-adenosyl-L-homocysteine + L-methionine zwitterion <-> homocysteine zwitterion + S-adenosyl-L-methionine  (intracellular)
   Genes: DND132_2001 or MetaCyc_GH21_2042_MONOMER

16. S-adenosyl-L-methionine carboxy-lyase [(5-deoxy-5-adenosyl)(3-aminopropyl)methylsulfonium-forming] (MNXR484_i), EC 4.1.1.50
   H(+) + S-adenosyl-L-methionine <-> CO(2) + S-adenosylmethioninaminium  (intracellular)
   Genes: DND132_2532 or MetaCyc_GH21_2578_MONOMER

17. S-adenosylmethioninamine:putrescine 3-aminopropyltransferase (MNXR4892_i), EC 2.5.1.16
   H(+) + spermidine(3+) + 5'-S-methyl-5'-thioadenosine <-> putrescine + S-adenosylmethioninaminium  (intracellular)
   Genes: DND132_2533 or MetaCyc_GH21_2886_MONOMER

18. S-adenosylmethioninamine:spermidine 3-aminopropyltransferase (MNXR4895_i), EC 2.5.1.16, 2.5.1.22
   H(+) + 5'-S-methyl-5'-thioadenosine + spermine(4+) <-> spermidine(3+) + S-adenosylmethioninaminium  (intracellular)
   Genes: DND132_2533 or MetaCyc_GH21_2579_MONOMER or MetaCyc_GH21_2886_MONOMER

19. ATP:L-methionine S-adenosyltransferase (MNXR3487_i), EC 2.5.1.6
   H2O + ATP + L-methionine zwitterion <-> diphosphate(3-) + S-adenosyl-L-methionine + phosphate  (intracellular)
   Genes: DND132_3207 or MetaCyc_GH21_3267_MONOMER

20. Trimethylaminoacetate:L-homosysteine S-methyltransferase (MNXR949_i), EC 2.1.1.5
   homocysteine zwitterion + betaine <-> N,N-dimethylglycine zwitterion + L-methionine zwitterion  (intracellular)
   Genes: DND132_2001

21. 5-Methyltetrahydropteroyltri-L-glutamate:L-homocysteine S-methyltransferase (MNXR7613_i), EC 2.1.1.14
   homocysteine zwitterion + 5-methyltetrahydropteroyltri-L-glutamate(4-) <-> tetrahydropteroyltri-L-glutamate(4-) + L-methionine zwitterion  (intracellular)
   Genes: DND132_2001

22. (R)-2-hydroxyacid:NAD+ oxidoreductase (MNXR4857_i), EC 1.1.1.-, 1.1.1.272, 1.1.1.337
   H(+) + NADH(2-) + 3-sulfonatopyruvate(2-) <-> (R)-3-sulfolactate + NAD(+)  (intracellular)

23. 5-Methylthio-5-deoxy-D-ribose-1-phosphate ketol-isomerase (MNXR3650_i), EC 5.3.1.23
   S-methyl-5-thio-alpha-D-ribose 1-phosphate(2-) <-> S-methyl-5-thio-D-ribulose 1-phosphate(2-)  (intracellular)
   Genes: DND132_0068 or MetaCyc_GH21_69_MONOMER

24. S-methyl-5'-thioadenosine:phosphate S-methyl-5-thio-alpha-D-ribosyl-transferase (MNXR3639_i), EC 2.4.2.28
   adenine + S-methyl-5-thio-alpha-D-ribose 1-phosphate(2-) <-> 5'-S-methyl-5'-thioadenosine + phosphate  (intracellular)
   Genes: DND132_0515 or MetaCyc_GH21_530_MONOMER

25. L-cysteate:2-oxoglutarate aminotransferase (MNXR31786_i), EC 2.6.1.1
   2-oxoglutarate + L-cysteate(1-) <-> 3-sulfonatopyruvate(2-) + L-glutamate  (intracellular)
   Genes: DND132_1729 or DND132_2616

26. 3-sulfino-L-alanine:2-oxoglutarate aminotransferase (MNXR54915_i), EC 2.6.1.-, 2.6.1.1
   2-oxoglutarate + 3-sulfino-L-alanine <-> 3-sulfinyl-pyruvate + L-glutamate  (intracellular)
   Genes: DND132_1729 or DND132_2616

27. L-Cysteine:2-oxoglutarate aminotransferase (MNXR30967_i), EC 2.6.1.1, 2.6.1.3
   2-oxoglutarate + L-cysteine zwitterion <-> 3-mercaptopyruvate + L-glutamate  (intracellular)
   Genes: DND132_1729 or DND132_2616

28. L-cysteine:2-oxoglutarate aminotransferase (MNXR1357_i), EC 2.6.1.1
   2-oxoglutarate + L-cysteine zwitterion <-> 3-mercaptopyruvate + glutamate(1-)  (intracellular)
   Genes: DND132_1729 or DND132_2616

29. L-cystathionine cysteine-lyase (deaminating; 2-oxobutanoate-forming) (MNXR1358_i), EC 4.4.1.1
   H2O + L-cystathionine dizwitterion <-> NH4(+) + 2-oxobutanoate + L-cysteine zwitterion  (intracellular)
   Genes: MetaCyc_GH21_401_MONOMER

Genes: DND132_0353, MetaCyc_GH21_363_MONOMER, MetaCyc_GH21_1510_MONOMER, DND132_0715, MetaCyc_GH21_735_MONOMER, DND132_0582, MetaCyc_GH21_599_MONOMER, DND132_0068, MetaCyc_GH21_69_MONOMER, DND132_0515, MetaCyc_GH21_530_MONOMER, DND132_2533, MetaCyc_GH21_2886_MONOMER, DND132_2532, MetaCyc_GH21_2578_MONOMER, DND132_2001, MetaCyc_GH21_2042_MONOMER, DND132_3207, MetaCyc_GH21_3267_MONOMER, DND132_1480, MetaCyc_GH21_1516_MONOMER, DND132_0391, MetaCyc_GH21_350_MONOMER, MetaCyc_GH21_401_MONOMER, MetaCyc_GH21_3347_MONOMER, DND132_0390, MetaCyc_GH21_400_MONOMER, DND132_0160, DND132_1729, DND132_2616, DND132_2501, MetaCyc_GH21_2546_MONOMER, DND132_0340, MetaCyc_GH21_2579_MONOMER